Pentose and glucuronate interconversions in Lacticaseibacillus paracasei
Subsystem of Lactobacillus paracasei strain Lpc-37 (Tjmoutinho/Lactobacillus), a genome-scale metabolic model of Lacticaseibacillus paracasei. It holds 10 reactions and 14 genes.
The model file names no subsystems; reactions are grouped by the subsystem or pathway that their identifiers have in BiGG, VMH, KEGG or MetaCyc, so a group may be only a fragment of its pathway.

- L-ribulose-5-phosphate ⇌ D-Xylulose5-phosphate in the cytosol. L-ribulose-5-phosphate 4-epimerase (EC 5.1.3.4), encoded by 1597_._137_._peg_._1635 or 1597_._137_._peg_._1644.
- ATP + D-Lyxulose ⇌ ADP + H+ + D-Xylulose5-phosphate in the cytosol. ATP:D-xylulose 5-phosphotransferase (EC 2.7.1.17), encoded by 1597_._137_._peg_._2237.
- ATP + D-Ribulose ⇌ ADP + H+ + D-Ribulose5-phosphate in the cytosol. ATP:D-ribulose 5-phosphotransferase (EC 2.7.1.16, 2.7.1.47), encoded by 1597_._137_._peg_._2161.
- Xylose ⇌ D-Lyxulose in the cytosol. D-xylose aldose-ketose-isomerase (EC 5.3.1.5), encoded by 1597_._137_._peg_._11 or 1597_._137_._peg_._3081.
- UTP + Glucose-1-phosphate ⇌ PPi + UDP-glucose in the cytosol. UTP:alpha-D-glucose-1-phosphate uridylyltransferase (EC 2.7.7.9), encoded by 1597_._137_._peg_._3045.
- NAD + 2-keto-3-deoxygluconate ⇌ NADH + H+ + 2,5-Diketo-3-deoxy-D-gluconate in the cytosol. 2-Dehydro-3-deoxy-D-gluconate:NAD+ 5-oxidoreductase (EC 1.1.1.125, 1.1.1.127), encoded by 1597_._137_._peg_._1565 or 1597_._137_._peg_._1565.
- L-ribulose-5-phosphate ⇌ L-Xylulose 5-phosphate in the cytosol. L-ribulose-5-phosphate 3-epimerase (EC 5.-.-.-, 5.1.3.1, 5.1.3.22), encoded by 1597_._137_._peg_._2616 or 1597_._137_._peg_._688.
- NADP + L-Lyxitol ⇌ NADPH + H+ + L-Arabinose in the cytosol. L-Arabitol:NADP+ 1-oxidoreductase (EC 1.1.1.21), encoded by 1597_._137_._peg_._2066.
- L-Arabinose ⇌ L-Ribulose in the cytosol. L-Arabinose aldose-ketose-isomerase (EC 5.3.1.4), encoded by 1597_._137_._peg_._2132.
- L-Xylulose 1-phosphate ⇌ Glycerone-phosphate + Glycolaldehyde in the cytosol. L-xylulose 1-phosphate glycolaldehyde-lyase (glycerone-phosphate-forming) (EC 4.1.2.19), encoded by 1597_._137_._peg_._1649 or 1597_._137_._peg_._2014.

Genes: 1597_._137_._peg_._2237, 1597_._137_._peg_._1635, 1597_._137_._peg_._1644, 1597_._137_._peg_._2161, 1597_._137_._peg_._2132, 1597_._137_._peg_._11, 1597_._137_._peg_._3081, 1597_._137_._peg_._3045, 1597_._137_._peg_._1565, 1597_._137_._peg_._2616, 1597_._137_._peg_._688, 1597_._137_._peg_._2066, 1597_._137_._peg_._1649, 1597_._137_._peg_._2014